UREA CYCLE/AMINO GROUP METABOLISM in an organism or community that the file does not name
Subsystem of model (LewisLabUCSD/iCHO3K), a genome-scale metabolic model of an organism or community that the file does not name. It holds 4 reactions and 14 genes.

- H2O + CO2 <-> proton + Bicarbonate in the cytosol. HCO3 equilibration reaction (EC 4.2.1.1), encoded by (100774844) or (100774549) or (100772227) or (100771949) or (100760390) or (100769849) or (100772435).
- H2O + CO2 <-> proton + Bicarbonate in the extracellular space. HCO3 equilibration reaction, extracellular (EC 4.2.1.1), encoded by (100752607) or (100756257) or (100754196).
- H2O + CO2 <-> proton + Bicarbonate in the mitochondrion. HCO3 equilibration reaction, mitochondrial (EC 4.2.1.1), encoded by (100755419) or (100768750).
- 2 proton + 1-Pyrroline-5-carboxylate + NADH(2-) -> L-proline + NAD(1-) in the cytosol. pyrroline-5-carboxylate reductase (EC 1.5.1.2, 1.5.99.8), encoded by (100751666) or (100758600).

Genes: 100774844, 100774549, 100772227, 100771949, 100760390, 100769849, 100772435, 100752607, 100756257, 100754196, 100755419, 100768750, 100751666, 100758600